Cardiolipin Biosynthesis CL(18:1(9Z)/16:1(9Z)/16:1(9Z)/18:2(9Z,12Z)) (SMP0214254)

Organism: Homo sapiens
Category: Metabolite Pathway / Metabolic

Description
Cardiolipin (CL) is an important component of the inner mitochondrial membrane where it constitutes about 20% of the total lipid composition. It is essential for the optimal function of numerous enzymes that are involved in mitochondrial energy metabolism (Wikipedia). Cardiolipin biosynthesis occurs mainly in the mitochondria, but there also exists an alternative synthesis route for CDP-diacylglycerol that takes place in the endoplasmic reticulum. This second route may supplement this pathway. All membrane-localized enzymes are coloured dark green in the image. First, dihydroxyacetone phosphate (or glycerone phosphate) from glycolysis is used by the cytosolic enzyme glycerol-3-phosphate dehydrogenase [NAD(+)] to synthesize sn-glycerol 3-phosphate. Second, the mitochondrial outer membrane enzyme glycerol-3-phosphate acyltransferase esterifies an acyl-group to the sn-1 position of sn-glycerol 3-phosphate to form 1-acyl-sn-glycerol 3-phosphate (lysophosphatidic acid or LPA). Third, the enzyme 1-acyl-sn-glycerol-3-phosphate acyltransferase converts LPA into phosphatidic acid (PA or 1,2-diacyl-sn-glycerol 3-phosphate) by esterifying an acyl-group to the sn-2 position of the glycerol backbone. PA is then transferred to the inner mitochondrial membrane to continue cardiolipin synthesis. Fourth, magnesium-dependent phosphatidate cytidylyltransferase catalyzes the conversion of PA into CDP-diacylglycerol. Fifth, CDP-diacylglycerol--glycerol-3-phosphate 3-phosphatidyltransferase synthesizes phosphatidylglycerophosphate (PGP). Sixth, phosphatidylglycerophosphatase and protein-tyrosine phosphatase dephosphorylates PGP to form phosphatidylglycerol (PG). Last, cardiolipin synthase catalyzes the synthesis of cardiolipin by transferring a phosphatidyl group from a second CDP-diacylglycerol to PG. It requires a divalent metal cation cofactor.

Reactions among these elements
1. Dihydroxyacetone phosphate + NADH => Glycerol 3-phosphate + NAD; enzyme: Glycerol-3-phosphate dehydrogenase [NAD(+)], cytoplasmic (GPD1)
2. Oleoyl-CoA + Glycerol 3-phosphate => Coenzyme A + LysoPA(18:1(9Z)/0:0); enzyme: Glycerol-3-phosphate acyltransferase (GPAM), glycerol-3-phosphate acyltransferase
3. LysoPA(18:1(9Z)/0:0) + Palmitoleyl-CoA => PA(18:1(9Z)/16:1(9Z)) + Coenzyme A; enzyme: 1-Acyl-sn-glycerol-3-phosphate acyltransferase epsilon (AGPAT5)
4. Cytidine triphosphate + PA(18:1(9Z)/16:1(9Z)) => Pyrophosphate + CDP-DG(18:1(9Z)/16:1(9Z)); enzyme: Phosphatidate cytidylyltransferase 2 (CDS2)
5. CDP-DG(18:1(9Z)/16:1(9Z)) + Glycerol 3-phosphate => PGP(18:1(9Z)/16:1(9Z)) + Cytidine monophosphate; enzyme: CDP-diacylglycerol--glycerol-3-phosphate 3-phosphatidyltransferase, mitochondrial (PGS1)

Proteins
Glycerol-3-phosphate dehydrogenase [NAD(+)], cytoplasmic (GPD1, P21695); 1-Acyl-sn-glycerol-3-phosphate acyltransferase epsilon (AGPAT5, Q9NUQ2); Phosphatidate cytidylyltransferase 2 (CDS2, O95674); CDP-diacylglycerol--glycerol-3-phosphate 3-phosphatidyltransferase, mitochondrial (PGS1, Q32NB8); Phosphatidylglycerophosphatase and protein-tyrosine phosphatase 1 (PTPMT1, Q8WUK0); Cardiolipin synthase (CRLS1, Q9UJA2); Glycerol-3-phosphate acyltransferase

Genes in the diagram
GPAM

Metabolites
CDP-DG(16:1(9Z)/18:2(9Z,12Z)); CDP-DG(18:1(9Z)/16:1(9Z)); Coenzyme A; Cytidine monophosphate; Cytidine triphosphate; Dihydroxyacetone phosphate; Glycerol 3-phosphate; Hydrogen Ion; LysoPA(18:1(9Z)/0:0); NAD; NADH; Oleoyl-CoA; PA(18:1(9Z)/16:1(9Z)); Palmitoleyl-CoA; PG(16:0/16:0); PGP(18:1(9Z)/16:1(9Z)); Phosphate; Pyrophosphate; Water

References
PMID 16678169, PMID 21173190, PMID 22409430, PMID 18238778, PMID 24549054, PMID 7772607, PMID 14702039, PMID 17974005